Generated by homology with MetaCyc database (JunGeng/Microbiota-D3), a genome-scale metabolic model of an organism or community that the file does not name: subsystems with one or two reactions (part 5 of 5)

L-threonate degradation
- ATP + 3-dehydro-L-erythronate → ADP + 3-dehydro-4-phospho-L-erythronate + H+ in the system. 3-dehydro-D-threonate 4-kinase (EC 2.7.1.217), encoded by WP_003506919.1.

D-erythronate degradation II
- ATP + 3-dehydro-D-erythronate → ADP + 3-dehydro-4-phospho-D-erythronate + H+ in the system. 3-dehydro-L-threonate 4-kinase (EC 2.7.1.217), encoded by WP_003506919.1.

8-methylmenaquinone biosynthesis
- Menaquinones + Reduced-flavodoxins + 2 S-Adenosyl-L-methionine → 8-Methylmenaquinones + S-adenosyl-L-homocysteine + 5'-deoxyadenosine + L-methionine + Oxidized-flavodoxins + 2 H+ in the system. menaquinone C8-methyltransferase, encoded by WP_003499534.1.

jasmonoyl-L-isoleucine inactivation
- (+)-7-epi-12-hydroxyjasmonoyl-L-isoleucine + H2O → cis-tuberonic acid + L-isoleucine in the system. 12-hydroxyjasmonoyl-L-isoleucine hydrolase (EC 3.5.1.127), encoded by WP_003497348.1 or WP_003497456.1 or WP_003498758.1 or WP_003499911.1 or WP_003499914.1 or WP_003501245.1 or WP_003503083.1 or WP_003503235.1 or WP_003503921.1 or WP_003506955.1.

poly(glycerol phosphate) wall teichoic acid biosynthesis
- ATP + H2O → ADP + H+ + phosphate in the system. poly(glycerol phosphate) teichoic acid transporter, encoded by WP_003497687.1.
- UDP-N-acetyl-alpha-D-glucosamine ⇌ UDP-N-acetyl-alpha-D-mannosamine in the system. UDP-N-acetylglucosamine 2-epimerase;UDP-N-acetyl glucosamine 2-epimerase (EC 5.1.3.14), encoded by WP_003497475.1.

L-ascorbate degradation I (bacterial, anaerobic)
- L-ribulose 5-phosphate ⇌ D-xylulose 5-phosphate in the system. L-ribulose-5-phosphate 4-epimerase (EC 5.1.3.4), encoded by WP_003501308.1 or WP_003504933.1.

L-ascorbate degradation II (bacterial, aerobic)
- L-ribulose 5-phosphate ⇌ D-xylulose 5-phosphate in the system. L-ribulose-5-phosphate 4-epimerase (EC 5.1.3.4), encoded by WP_003501308.1 or WP_003504933.1.

L-lyxose degradation
- L-ribulose 5-phosphate ⇌ D-xylulose 5-phosphate in the system. L-ribulose-5-phosphate 4-epimerase (EC 5.1.3.4), encoded by WP_003501308.1 or WP_003504933.1.

ribose phosphorylation
- ATP + D-Ribose → ADP + ribose-5-phosphate + H+ in the system. ribokinase (EC 2.7.1.15), encoded by WP_003497285.1 or WP_003501673.1 or WP_003501675.1.

5,6-dimethylbenzimidazole biosynthesis I (aerobic)
- ATP + riboflavin → ADP + FMN + H+ in the system. riboflavin kinase (EC 2.7.1.26), encoded by WP_003501348.1.

roseoflavin biosynthesis
- ATP + riboflavin → ADP + FMN + H+ in the system. riboflavin kinase (EC 2.7.1.26), encoded by WP_003501348.1.

6-methylpretetramide biosynthesis
- ATP + L-glutamine + malonyl-CoA + H2O → AMP + malonamoyl-CoA + L-glutamate + diphosphate + H+ in the system. malonamoyl-CoA synthetase, encoded by WP_003504424.1.

oleandomycin activation/inactivation
- ATP + H2O → ADP + H+ + phosphate in the system. glucosyl-oleandomycin-exporting ATPase (EC 7.6.2.2), encoded by WP_003497920.1 or WP_003502648.1 or WP_044911500.1.

dissimilatory sulfate reduction I (to hydrogen sufide))
- A(H2) + DsrC-L-Cysteine + 2 H+ + sulfite → an oxidized electron carrier + DsrC-trisulfides + 3 H2O in the system. dissimilatory sulfite reductase (EC 1.8.99.5), encoded by WP_003497446.1 or WP_003497448.1.

superpathway of tetrathionate reduction (Salmonella typhimurium)
- A(H2) + DsrC-L-Cysteine + 2 H+ + sulfite → an oxidized electron carrier + DsrC-trisulfides + 3 H2O in the system. dissimilatory sulfite reductase (EC 1.8.99.5), encoded by WP_003497446.1 or WP_003497448.1.

superpathway of thiosulfate metabolism (Desulfovibrio sulfodismutans)
- A(H2) + DsrC-L-Cysteine + 2 H+ + sulfite → an oxidized electron carrier + DsrC-trisulfides + 3 H2O in the system. dissimilatory sulfite reductase (EC 1.8.99.5), encoded by WP_003497446.1 or WP_003497448.1.

D-threitol degradation
- ATP + D-erythrulose → ADP + D-erythrulose 4-phosphate + H+ in the system. D-erythrulose kinase (EC 2.7.1.210), encoded by WP_003498306.1. PMID 26560079.

erythritol degradation II
- ATP + D-erythrulose → ADP + D-erythrulose 4-phosphate + H+ in the system. D-erythrulose kinase (EC 2.7.1.210), encoded by WP_003498306.1. PMID 26560079.

D-arabitol degradation
- ATP + D-xylulose → ADP + H+ + D-xylulose 5-phosphate in the system. D-xylulokinase;xylulose kinase;D-xyulokinase;D-xylulose kinase (EC 2.7.1.17), encoded by WP_003498618.1 or WP_003499276.1 or WP_003500369.1 or WP_003503903.1.

D-xylose degradation I
- ATP + D-xylulose → ADP + H+ + D-xylulose 5-phosphate in the system. D-xylulokinase;xylulose kinase;D-xyulokinase;D-xylulose kinase (EC 2.7.1.17), encoded by WP_003498618.1 or WP_003499276.1 or WP_003500369.1 or WP_003503903.1.

(R)-cysteate degradation
- (2R)-3-sulfolactate + NAD+ ⇌ 3-sulfopyruvate + NADH + H+ in the system. (2R)-3-sulfolactate dehydrogenase;(R)-sulfolactate dehydrogenase (EC 1.1.1.337), encoded by WP_003502371.1. PMID 10850983, 11451450, 15758220.

coenzyme M biosynthesis I
- (2R)-3-sulfolactate + NAD+ ⇌ 3-sulfopyruvate + NADH + H+ in the system. (2R)-3-sulfolactate dehydrogenase;(R)-sulfolactate dehydrogenase (EC 1.1.1.337), encoded by WP_003502371.1. PMID 10850983, 11451450, 15758220.

allantoin degradation to glyoxylate II
- (S)-ureidoglycolate + 2 H+ + H2O → 2 ammonium + CO2 + glyoxylate in the system. ureidoglycolate amidohydrolase (EC 3.5.1.116), encoded by WP_003499881.1.

pyrimidine nucleobases salvage I
- 5-phospho-alpha-D-ribose 1-diphosphate + uracil → diphosphate + UMP in the system. uracil phosphoribosyltransferase (EC 2.4.2.9), encoded by WP_003510602.1.

UDP-N-acetyl-alpha-D-mannosaminouronate biosynthesis
- UDP-N-acetyl-alpha-D-glucosamine ⇌ UDP-N-acetyl-alpha-D-mannosamine in the system. UDP-N-acetylglucosamine 2-epimerase;UDP-N-acetyl glucosamine 2-epimerase (EC 5.1.3.14), encoded by WP_003497475.1.
- 2 NAD+ + UDP-N-acetyl-alpha-D-mannosamine + H2O → 2 NADH + 3 H+ + UDP-N-acetyl-alpha-D-mannosaminuronate in the system. UDP-N-acetyl-D-mannosamine dehydrogenase (EC 1.1.1.336), encoded by WP_003497490.1.

UDP-alpha-D-galactose biosynthesis
- UDP-alpha-D-glucose ⇌ UDP-alpha-D-galactose in the system. UDP-glucose 4-epimerase;UDP-galactose 4-epimerase;UDP-D-glucose/UDP-D-galactose 4-epimerase;UDP-glucose-4-epimerase (EC 5.1.3.2), encoded by WP_003510519.1.

colanic acid building blocks biosynthesis
- UDP-alpha-D-glucose ⇌ UDP-alpha-D-galactose in the system. UDP-glucose 4-epimerase;UDP-galactose 4-epimerase;UDP-D-glucose/UDP-D-galactose 4-epimerase;UDP-glucose-4-epimerase (EC 5.1.3.2), encoded by WP_003510519.1.

UDP-N-acetyl-D-galactosamine biosynthesis I
- UDP-N-acetyl-alpha-D-glucosamine ⇌ UDP-N-acetyl-alpha-D-galactosamine in the system. UDP-N-acetylglucosamine C4-epimerase;UDP-N-acetylgalactosamine 4-epimerase;UDP-N-acetylglucosamine 4-epimerase;UDP-N-acetylglucosamine 4'-epimerase;UDP-N-acetyl-glucosamine 4-epimerase (EC 5.1.3.7), encoded by WP_003510519.1.

propane degradation I
- propan-2-ol + NAD+ ⇌ acetone + NADH + H+ in the system. isopropanol dehydrogenase;propan-2-ol dehydrogenase, encoded by WP_003504785.1.

propane degradation II
- propan-2-ol + NAD+ ⇌ acetone + NADH + H+ in the system. isopropanol dehydrogenase;propan-2-ol dehydrogenase, encoded by WP_003504785.1.

NAD biosynthesis from 2-amino-3-carboxymuconate semialdehyde
- 2 H+ + 5-phospho-alpha-D-ribose 1-diphosphate + quinolinate → CO2 + beta-nicotinate D-ribonucleotide + diphosphate in the system. quinolinate phosphoribosyl transferase (decarboxylating);quinolinate phosphoribosyltransferase (decarboxylating);nicotinate-nucleotide pyrophosphorylase (EC 2.4.2.19), encoded by WP_044911368.1.
- ATP + beta-nicotinate D-ribonucleotide + H+ → nicotinate adenine dinucleotide + diphosphate in the system. nicotinate mononucleotide adenylyltransferase;nicotinate-mononucleotide adenylyltransferase;nicotinamide mononucleotide adenylyltransferase;nicotinate nucleotide adenylyltransferase (EC 2.7.7.18), encoded by WP_003503964.1.

sucrose degradation V (sucrose alpha-glucosidase)
- D-glyceraldehyde 3-phosphate ⇌ glycerone phosphate in the system. triose phosphate isomerase;D-glyceraldehyde-3-phosphate aldose-ketose-isomerase;triosephosphate isomerase;triose-phosphate isomerase (EC 5.3.1.1), encoded by WP_003498915.1 or WP_003498917.1.

Methanobacterium thermoautotrophicum biosynthetic metabolism
- ATP + hydrogencarbonate + pyruvate → ADP + oxaloacetate + H+ + phosphate in the system. pyruvate carboxylase (EC 6.4.1.1), encoded by WP_004462253.1.

L-arginine degradation VI (arginase 2 pathway)
- (S)-1-pyrroline-5-carboxylate + NADH-P-OR-NOP + 2 H+ → NAD(P)+ + L-proline in the system. pyrroline-5-carboxylate reductase;PCA reductase (EC 1.5.1.2), encoded by WP_003499004.1.

L-ornithine degradation II (Stickland reaction)
- (S)-1-pyrroline-5-carboxylate + NADH-P-OR-NOP + 2 H+ → NAD(P)+ + L-proline in the system. pyrroline-5-carboxylate reductase;PCA reductase (EC 1.5.1.2), encoded by WP_003499004.1.
- L-ornithine ⇌ D-ornithine in the system. ornithine racemase (EC 5.1.1.12), encoded by WP_003499147.1.

L-proline biosynthesis II (from arginine)
- (S)-1-pyrroline-5-carboxylate + NADH-P-OR-NOP + 2 H+ → NAD(P)+ + L-proline in the system. pyrroline-5-carboxylate reductase;PCA reductase (EC 1.5.1.2), encoded by WP_003499004.1.
- carbamoyl phosphate + L-ornithine ⇌ L-citrulline + H+ + phosphate in the system. L-ornithine carbamoyltransferase;ornithine carbamoyltransferase, catabolic (EC 2.1.3.3), encoded by WP_003510514.1.

4-amino-2-methyl-5-diphosphomethylpyrimidine biosynthesis
- 5-amino-1-(5-phospho-beta-D-ribosyl)imidazole + S-Adenosyl-L-methionine → 4-amino-2-methyl-5-(phosphooxymethyl)pyrimidine + carbon monoxide + 5'-deoxyadenosine + formate + L-methionine + 3 H+ in the system. phosphomethylpyrimidine synthase (EC 4.1.99.17), encoded by WP_003501053.1.
- 4-amino-2-methyl-5-(phosphooxymethyl)pyrimidine + ATP → ADP + 4-amino-2-methyl-5-(diphosphooxymethyl)pyrimidine in the system. 4-amino-2-methyl-5-phosphomethylpyrimidine kinase;HMP-P kinase;4-amino-2-methyl-5-hydroxymethylpyrimidine phosphate kinase;hydroxymethylpyrimidine phosphate (HMP-P) kinase (EC 2.7.4.7), encoded by WP_003501982.1 or WP_003502336.1.

4-amino-2-methyl-5-diphosphomethylpyrimidine biosynthesis (yeast)
- 4-amino-2-methyl-5-(phosphooxymethyl)pyrimidine + ATP → ADP + 4-amino-2-methyl-5-(diphosphooxymethyl)pyrimidine in the system. 4-amino-2-methyl-5-phosphomethylpyrimidine kinase;HMP-P kinase;4-amino-2-methyl-5-hydroxymethylpyrimidine phosphate kinase;hydroxymethylpyrimidine phosphate (HMP-P) kinase (EC 2.7.4.7), encoded by WP_003501982.1 or WP_003502336.1.
- 5-phospho-beta-D-ribosylamine + L-glutamate + diphosphate ⇌ L-glutamine + 5-phospho-alpha-D-ribose 1-diphosphate + H2O in the system. amidophosphoribosyltransferase;phosphoribosylpyrophosphate amidotransferase (EC 2.4.2.14), encoded by WP_003499047.1 or WP_004462372.1.

hydroxymethylpyrimidine salvage
- ATP + 4-amino-2-methyl-5-pyrimidinemethanol → ADP + 4-amino-2-methyl-5-(phosphooxymethyl)pyrimidine + H+ in the system. HMP kinase;4-amino-2-methyl-5-hydroxymethylpyrimidine kinase;hydroxymethylpyrimidine (HMP) kinase (EC 2.7.1.49), encoded by WP_003501982.1 or WP_003502336.1.
- 4-amino-2-methyl-5-(phosphooxymethyl)pyrimidine + ATP → ADP + 4-amino-2-methyl-5-(diphosphooxymethyl)pyrimidine in the system. 4-amino-2-methyl-5-phosphomethylpyrimidine kinase;HMP-P kinase;4-amino-2-methyl-5-hydroxymethylpyrimidine phosphate kinase;hydroxymethylpyrimidine phosphate (HMP-P) kinase (EC 2.7.4.7), encoded by WP_003501982.1 or WP_003502336.1.

(S)-propane-1,2-diol degradation
- propanoyl-CoA + phosphate ⇌ CoA + propanoyl phosphate in the system. phosphate propionyltransferase;phosphate propanoyltransferase (EC 2.3.1.222), encoded by WP_003500891.1. PMID 17158662.

L-cysteine biosynthesis IX (Trichomonas vaginalis)
- 2-oxoglutarate + 3-phospho-L-serine ⇌ 3-phosphooxypyruvate + L-glutamate in the system. phosphoserine transaminase;phosphoserine aminotransferase;3-phosphoserine aminotransferase (EC 2.6.1.52), encoded by WP_003501450.1.
- 3-phospho-D-glycerate + NAD+ ⇌ 3-phosphooxypyruvate + NADH + H+ in the system. D-3-phosphoglycerate dehydrogenase (EC 1.1.1.95), encoded by WP_003497201.1 or WP_003497228.1 or WP_003497538.1 or WP_003497622.1 or WP_003501451.1 or WP_003502028.1.

L-serine biosynthesis I
- 2-oxoglutarate + 3-phospho-L-serine ⇌ 3-phosphooxypyruvate + L-glutamate in the system. phosphoserine transaminase;phosphoserine aminotransferase;3-phosphoserine aminotransferase (EC 2.6.1.52), encoded by WP_003501450.1.
- 3-phospho-D-glycerate + NAD+ ⇌ 3-phosphooxypyruvate + NADH + H+ in the system. D-3-phosphoglycerate dehydrogenase (EC 1.1.1.95), encoded by WP_003497201.1 or WP_003497228.1 or WP_003497538.1 or WP_003497622.1 or WP_003501451.1 or WP_003502028.1.

PRPP biosynthesis
- ATP + ribose-5-phosphate ⇌ AMP + H+ + 5-phospho-alpha-D-ribose 1-diphosphate in the system. ribose-phosphate pyrophosphokinase;ribose-phosphate diphosphokinase (EC 2.7.6.1), encoded by WP_003504784.1.

L-threonine biosynthesis
- O-phospho-L-homoserine + H2O → phosphate + L-threonine in the system. threonine synthase (EC 4.2.3.1), encoded by WP_003502142.1.

L-threonine degradation II
- NAD+ + L-threonine → L-2-amino-3-oxobutanoate + NADH + H+ in the system. threonine dehydrogenase;L-threonine dehydrogenase (EC 1.1.1.103), encoded by WP_003501623.1.

L-threonine degradation III (to methylglyoxal)
- NAD+ + L-threonine → L-2-amino-3-oxobutanoate + NADH + H+ in the system. threonine dehydrogenase;L-threonine dehydrogenase (EC 1.1.1.103), encoded by WP_003501623.1.

L-threonine degradation V
- L-threonine → 2-oxobutanoate + ammonium in the system. L-threonine ammonia-lyase;threonine deaminase;threonine dehydratase;L-threonine deaminase (EC 4.3.1.19), encoded by WP_044902416.1.

propanoyl CoA degradation I
- ATP + hydrogencarbonate + propanoyl-CoA ⇌ ADP + (S)-methylmalonyl-CoA + H+ + phosphate in the system. propionyl-CoA carboxylase;propionyl CoA carboxylase (EC 6.4.1.3), encoded by WP_003499794.1 or WP_003502616.1 or WP_024738102.1.

fermentation to 2-methylbutanoate
- acetyl-CoA + propanoate ⇌ acetate + propanoyl-CoA in the system. propionate CoA-transferase;propanoate-CoA transferase (EC 2.8.3.1), encoded by WP_003502770.1.

thiamine salvage II
- ATP + 5-(2-hydroxyethyl)-4-methylthiazole → ADP + H+ + 4-methyl-5-(2-phosphooxyethyl)thiazole in the system. hydroxyethylthiazole kinase (EC 2.7.1.50), encoded by WP_003502338.1.
- 4-amino-2-methyl-5-(diphosphooxymethyl)pyrimidine + H+ + 4-methyl-5-(2-phosphooxyethyl)thiazole → diphosphate + thiamine phosphate in the system. TMP diphosphorylase;thiamine-phosphate diphosphorylase;thiamine monophosphate pyrophosphorylase;thiamine phosphate synthase (EC 2.5.1.3), encoded by WP_003501982.1 or WP_003502336.1.

thiamine diphosphate biosynthesis III (Staphylococcus)
- ATP + thiamine → AMP + H+ + thiamine diphosphate in the system. thiamine pyrophosphokinase (EC 2.7.6.2), encoded by WP_003504200.1.

thiamine diphosphate biosynthesis IV (eukaryotes)
- ATP + thiamine → AMP + H+ + thiamine diphosphate in the system. thiamine pyrophosphokinase (EC 2.7.6.2), encoded by WP_003504200.1.
- 4-amino-2-methyl-5-(diphosphooxymethyl)pyrimidine + H+ + 4-methyl-5-(2-phosphooxyethyl)thiazole → diphosphate + thiamine phosphate in the system. TMP diphosphorylase;thiamine-phosphate diphosphorylase;thiamine monophosphate pyrophosphorylase;thiamine phosphate synthase (EC 2.5.1.3), encoded by WP_003501982.1 or WP_003502336.1.

thiamine salvage III
- ATP + thiamine → AMP + H+ + thiamine diphosphate in the system. thiamine pyrophosphokinase (EC 2.7.6.2), encoded by WP_003504200.1.

L-phenylalanine biosynthesis III (cytosolic, plants)
- prephenate + H+ ⇌ CO2 + 3-phenyl-2-oxopropanoate + H2O in the system. prephenate dehydratase (EC 4.2.1.51), encoded by WP_003497014.1.

pyruvate fermentation to opines
- NADH + H+ + pyruvate + taurine → tauropine + NAD+ + H2O in the system. tauropine synthase (EC 1.5.1.23), encoded by WP_003498372.1.

D-galactosamine and N-acetyl-D-galactosamine degradation
- ATP + D-tagatofuranose 6-phosphate → ADP + H+ + D-tagatofuranose 1,6-bisphosphate in the system. 6-phosphotagatose kinase;D-tagatose-6-phosphate kinase (EC 2.7.1.144), encoded by WP_003498084.1.
- D-tagatofuranose 1,6-bisphosphate → glycerone phosphate + D-glyceraldehyde 3-phosphate in the system. tagatose-1,6-bisphosphate aldolase;D-tagatose-1,6-bisphosphate aldolase;D-tagatose-1,6-diphosphate aldolase (EC 4.1.2.40), encoded by WP_003498303.1 or WP_003500367.1.

N-acetyl-D-galactosamine degradation
- ATP + D-tagatofuranose 6-phosphate → ADP + H+ + D-tagatofuranose 1,6-bisphosphate in the system. 6-phosphotagatose kinase;D-tagatose-6-phosphate kinase (EC 2.7.1.144), encoded by WP_003498084.1.
- D-tagatofuranose 1,6-bisphosphate → glycerone phosphate + D-glyceraldehyde 3-phosphate in the system. tagatose-1,6-bisphosphate aldolase;D-tagatose-1,6-bisphosphate aldolase;D-tagatose-1,6-diphosphate aldolase (EC 4.1.2.40), encoded by WP_003498303.1 or WP_003500367.1.

galactitol degradation
- ATP + D-tagatofuranose 6-phosphate → ADP + H+ + D-tagatofuranose 1,6-bisphosphate in the system. 6-phosphotagatose kinase;D-tagatose-6-phosphate kinase (EC 2.7.1.144), encoded by WP_003498084.1.
- D-tagatofuranose 1,6-bisphosphate → glycerone phosphate + D-glyceraldehyde 3-phosphate in the system. tagatose-1,6-bisphosphate aldolase;D-tagatose-1,6-bisphosphate aldolase;D-tagatose-1,6-diphosphate aldolase (EC 4.1.2.40), encoded by WP_003498303.1 or WP_003500367.1.

lactose and galactose degradation I
- ATP + D-tagatofuranose 6-phosphate → ADP + H+ + D-tagatofuranose 1,6-bisphosphate in the system. 6-phosphotagatose kinase;D-tagatose-6-phosphate kinase (EC 2.7.1.144), encoded by WP_003498084.1.
- D-tagatofuranose 1,6-bisphosphate → glycerone phosphate + D-glyceraldehyde 3-phosphate in the system. tagatose-1,6-bisphosphate aldolase;D-tagatose-1,6-bisphosphate aldolase;D-tagatose-1,6-diphosphate aldolase (EC 4.1.2.40), encoded by WP_003498303.1 or WP_003500367.1.

UDP-alpha-D-glucose biosynthesis I
- alpha-D-glucopyranose 1-phosphate ⇌ D-glucose-6-phosphate in the system. phosphoglucomutase;alpha-phosphoglucomutase (EC 5.4.2.2), encoded by WP_003502639.1.

chitin biosynthesis
- alpha-D-glucopyranose 1-phosphate ⇌ D-glucose-6-phosphate in the system. phosphoglucomutase;alpha-phosphoglucomutase (EC 5.4.2.2), encoded by WP_003502639.1.
- D-glucose-6-phosphate ⇌ beta-D-fructofuranose 6-phosphate in the system. phosphohexose isomerase;phosphoglucose isomerase;glucose-6-phosphate isomerase;Glucose-6-phosphate isomerase;glucose 6-phosphate isomerase (EC 5.3.1.9), encoded by WP_003503252.1.

glycogen biosynthesis III (from alpha-maltose 1-phosphate)
- alpha-D-glucopyranose 1-phosphate ⇌ D-glucose-6-phosphate in the system. phosphoglucomutase;alpha-phosphoglucomutase (EC 5.4.2.2), encoded by WP_003502639.1.

glycogen degradation II
- alpha-D-glucopyranose 1-phosphate ⇌ D-glucose-6-phosphate in the system. phosphoglucomutase;alpha-phosphoglucomutase (EC 5.4.2.2), encoded by WP_003502639.1.

starch degradation III
- alpha-D-glucopyranose 1-phosphate ⇌ D-glucose-6-phosphate in the system. phosphoglucomutase;alpha-phosphoglucomutase (EC 5.4.2.2), encoded by WP_003502639.1.

starch degradation V
- alpha-D-glucopyranose 1-phosphate ⇌ D-glucose-6-phosphate in the system. phosphoglucomutase;alpha-phosphoglucomutase (EC 5.4.2.2), encoded by WP_003502639.1.

L-arginine degradation II (AST pathway)
- 2-oxoglutarate + N2-succinyl-L-ornithine ⇌ N2-succinyl-L-glutamate 5-semialdehyde + L-glutamate in the system. succinylornithine transaminase (EC 2.6.1.81), encoded by WP_004461964.1.

cardiolipin biosynthesis II
- CDP-DAG + sn-glycerol 3-phosphate → CMP + 1-(3-sn-phosphatidyl)-sn-glycerol 3-phosphate + H+ in the system. CDP-diacylglycerol glycerol-3-phosphate 3-phosphatidyltransferase;phosphatidylglycerophosphate synthase;CDP-diacylglycerol--glycerol-3-phosphate 3-phosphatidyltransferase;phosphatidylglycerolphosphate synthase (EC 2.7.8.5), encoded by WP_003504158.1.

cardiolipin biosynthesis III
- CDP-DAG + sn-glycerol 3-phosphate → CMP + 1-(3-sn-phosphatidyl)-sn-glycerol 3-phosphate + H+ in the system. CDP-diacylglycerol glycerol-3-phosphate 3-phosphatidyltransferase;phosphatidylglycerophosphate synthase;CDP-diacylglycerol--glycerol-3-phosphate 3-phosphatidyltransferase;phosphatidylglycerolphosphate synthase (EC 2.7.8.5), encoded by WP_003504158.1.

phosphatidylglycerol biosynthesis I (plastidic)
- CDP-DAG + sn-glycerol 3-phosphate → CMP + 1-(3-sn-phosphatidyl)-sn-glycerol 3-phosphate + H+ in the system. CDP-diacylglycerol glycerol-3-phosphate 3-phosphatidyltransferase;phosphatidylglycerophosphate synthase;CDP-diacylglycerol--glycerol-3-phosphate 3-phosphatidyltransferase;phosphatidylglycerolphosphate synthase (EC 2.7.8.5), encoded by WP_003504158.1.

phosphatidylglycerol biosynthesis II (non-plastidic)
- CDP-DAG + sn-glycerol 3-phosphate → CMP + 1-(3-sn-phosphatidyl)-sn-glycerol 3-phosphate + H+ in the system. CDP-diacylglycerol glycerol-3-phosphate 3-phosphatidyltransferase;phosphatidylglycerophosphate synthase;CDP-diacylglycerol--glycerol-3-phosphate 3-phosphatidyltransferase;phosphatidylglycerolphosphate synthase (EC 2.7.8.5), encoded by WP_003504158.1.

sulfoacetaldehyde degradation I
- acetyl-CoA + phosphate ⇌ acetyl phosphate + CoA in the system. phosphate acetyltransferase;phosphotransacetylase (EC 2.3.1.8), encoded by WP_003500891.1 or WP_003510627.1.

sulfolactate degradation II
- acetyl-CoA + phosphate ⇌ acetyl phosphate + CoA in the system. phosphate acetyltransferase;phosphotransacetylase (EC 2.3.1.8), encoded by WP_003500891.1 or WP_003510627.1.

1,5-anhydrofructose degradation
- D-glucose-6-phosphate ⇌ beta-D-fructofuranose 6-phosphate in the system. phosphohexose isomerase;phosphoglucose isomerase;glucose-6-phosphate isomerase;Glucose-6-phosphate isomerase;glucose 6-phosphate isomerase (EC 5.3.1.9), encoded by WP_003503252.1.

D-sorbitol biosynthesis I
- D-glucose-6-phosphate ⇌ beta-D-fructofuranose 6-phosphate in the system. phosphohexose isomerase;phosphoglucose isomerase;glucose-6-phosphate isomerase;Glucose-6-phosphate isomerase;glucose 6-phosphate isomerase (EC 5.3.1.9), encoded by WP_003503252.1.

GDP-mannose biosynthesis
- D-glucose-6-phosphate ⇌ beta-D-fructofuranose 6-phosphate in the system. phosphohexose isomerase;phosphoglucose isomerase;glucose-6-phosphate isomerase;Glucose-6-phosphate isomerase;glucose 6-phosphate isomerase (EC 5.3.1.9), encoded by WP_003503252.1.

sucrose biosynthesis III
- D-glucose-6-phosphate ⇌ beta-D-fructofuranose 6-phosphate in the system. phosphohexose isomerase;phosphoglucose isomerase;glucose-6-phosphate isomerase;Glucose-6-phosphate isomerase;glucose 6-phosphate isomerase (EC 5.3.1.9), encoded by WP_003503252.1.

spermidine biosynthesis I
- putrescine + S-adenosyl 3-(methylsulfanyl)propylamine ⇌ S-methyl-5'-thioadenosine + H+ + spermidine in the system. spermidine synthase (EC 2.5.1.16), encoded by WP_003503355.1.

coenzyme A biosynthesis I (prokaryotic)
- ATP + 4'-phosphopantetheine + H+ → 3'-dephospho-CoA + diphosphate in the system. 4'-phosphopantetheine adenylyltransferase;pantetheine-phosphate adenylyltransferase;4'-phosphopantotheine adenylyltransferase (EC 2.7.7.3), encoded by WP_003507018.1.

coenzyme A biosynthesis II (eukaryotic)
- ATP + 4'-phosphopantetheine + H+ → 3'-dephospho-CoA + diphosphate in the system. 4'-phosphopantetheine adenylyltransferase;pantetheine-phosphate adenylyltransferase;4'-phosphopantotheine adenylyltransferase (EC 2.7.7.3), encoded by WP_003507018.1.

syringate degradation
- oxaloacetate + H+ → CO2 + pyruvate in the system. oxaloacetate beta-decarboxylase;oxaloacetate decarboxylase (EC 4.1.1.112), encoded by WP_003497621.1 or WP_003501231.1 or WP_003504831.1 or WP_003509901.1.

oxalate degradation VI
- ATP + CoA + oxalate → AMP + oxalyl-CoA + diphosphate in the system. oxalate--CoA ligase (EC 6.2.1.8), encoded by WP_003499790.1.

D-cycloserine biosynthesis
- acetyl-CoA + L-serine → O-acetyl-L-serine + CoA in the system. serine acetyltransferase;serine O-acetyltransferase (EC 2.3.1.30), encoded by WP_003498034.1.

L-cysteine biosynthesis VII (from S-sulfo-L-cysteine)
- acetyl-CoA + L-serine → O-acetyl-L-serine + CoA in the system. serine acetyltransferase;serine O-acetyltransferase (EC 2.3.1.30), encoded by WP_003498034.1.

seleno-amino acid biosynthesis (plants)
- acetyl-CoA + L-serine → O-acetyl-L-serine + CoA in the system. serine acetyltransferase;serine O-acetyltransferase (EC 2.3.1.30), encoded by WP_003498034.1.

staphyloferrin A biosynthesis
- L-ornithine ⇌ D-ornithine in the system. ornithine racemase (EC 5.1.1.12), encoded by WP_003499147.1.

L-citrulline degradation
- carbamoyl phosphate + L-ornithine ⇌ L-citrulline + H+ + phosphate in the system. L-ornithine carbamoyltransferase;ornithine carbamoyltransferase, catabolic (EC 2.1.3.3), encoded by WP_003510514.1.

tetrapyrrole biosynthesis II (from glycine)
- 4 porphobilinogen + H2O → 4 ammonium + preuroporphyrinogen in the system. porphobilinogen deaminase;hydroxymethylbilane synthase (EC 2.5.1.61), encoded by WP_004462345.1.

2'-deoxymugineic acid phytosiderophore biosynthesis
- ATP + L-methionine + H2O → diphosphate + phosphate + S-Adenosyl-L-methionine in the system. methionine adenosyltransferase;S-adenosylmethionine synthetase;S-adenosylmethionine synthase (EC 2.5.1.6), encoded by WP_003498067.1.

L-methionine degradation I (to L-homocysteine)
- ATP + L-methionine + H2O → diphosphate + phosphate + S-Adenosyl-L-methionine in the system. methionine adenosyltransferase;S-adenosylmethionine synthetase;S-adenosylmethionine synthase (EC 2.5.1.6), encoded by WP_003498067.1.

S-adenosyl-L-methionine biosynthesis
- ATP + L-methionine + H2O → diphosphate + phosphate + S-Adenosyl-L-methionine in the system. methionine adenosyltransferase;S-adenosylmethionine synthetase;S-adenosylmethionine synthase (EC 2.5.1.6), encoded by WP_003498067.1.

S-adenosyl-L-methionine cycle II
- ATP + L-methionine + H2O → diphosphate + phosphate + S-Adenosyl-L-methionine in the system. methionine adenosyltransferase;S-adenosylmethionine synthetase;S-adenosylmethionine synthase (EC 2.5.1.6), encoded by WP_003498067.1.

ethylene biosynthesis I (plants)
- ATP + L-methionine + H2O → diphosphate + phosphate + S-Adenosyl-L-methionine in the system. methionine adenosyltransferase;S-adenosylmethionine synthetase;S-adenosylmethionine synthase (EC 2.5.1.6), encoded by WP_003498067.1.

NAD salvage pathway II (PNC IV cycle)
- beta-nicotinamide D-ribonucleotide + H2O → ammonium + beta-nicotinate D-ribonucleotide in the system. NMN amidohydrolase (EC 3.5.1.42), encoded by WP_003504156.1.
- ATP + beta-nicotinate D-ribonucleotide + H+ → nicotinate adenine dinucleotide + diphosphate in the system. nicotinate mononucleotide adenylyltransferase;nicotinate-mononucleotide adenylyltransferase;nicotinamide mononucleotide adenylyltransferase;nicotinate nucleotide adenylyltransferase (EC 2.7.7.18), encoded by WP_003503964.1.

aliphatic glucosinolate biosynthesis, side chain elongation cycle
- Amino-Acids-20 + 6-(methylsulfanyl)-2-oxohexanoate ⇌ 2-Oxo-carboxylates + L-dihomomethionine in the system. 2-oxo-6-methylthiohexanoate aminotransferase, encoded by WP_003504874.1.

NAD salvage pathway I (PNC VI cycle)
- ATP + beta-nicotinate D-ribonucleotide + H+ → nicotinate adenine dinucleotide + diphosphate in the system. nicotinate mononucleotide adenylyltransferase;nicotinate-mononucleotide adenylyltransferase;nicotinamide mononucleotide adenylyltransferase;nicotinate nucleotide adenylyltransferase (EC 2.7.7.18), encoded by WP_003503964.1.

NAD salvage pathway V (PNC V cycle)
- ATP + beta-nicotinate D-ribonucleotide + H+ → nicotinate adenine dinucleotide + diphosphate in the system. nicotinate mononucleotide adenylyltransferase;nicotinate-mononucleotide adenylyltransferase;nicotinamide mononucleotide adenylyltransferase;nicotinate nucleotide adenylyltransferase (EC 2.7.7.18), encoded by WP_003503964.1.

pyridine nucleotide cycling (plants)
- ATP + beta-nicotinate D-ribonucleotide + H+ → nicotinate adenine dinucleotide + diphosphate in the system. nicotinate mononucleotide adenylyltransferase;nicotinate-mononucleotide adenylyltransferase;nicotinamide mononucleotide adenylyltransferase;nicotinate nucleotide adenylyltransferase (EC 2.7.7.18), encoded by WP_003503964.1.

NAD phosphorylation and dephosphorylation
- ATP + NAD+ → ADP + NADP+ + H+ in the system. NAD kinase;NAD(+) kinase (EC 2.7.1.23), encoded by WP_003509437.1.

NAD phosphorylation and transhydrogenation
- ATP + NAD+ → ADP + NADP+ + H+ in the system. NAD kinase;NAD(+) kinase (EC 2.7.1.23), encoded by WP_003509437.1.

NAD/NADH phosphorylation and dephosphorylation
- ATP + NAD+ → ADP + NADP+ + H+ in the system. NAD kinase;NAD(+) kinase (EC 2.7.1.23), encoded by WP_003509437.1.

NAD/NADP-NADH/NADPH mitochondrial interconversion (yeast)
- ATP + NAD+ → ADP + NADP+ + H+ in the system. NAD kinase;NAD(+) kinase (EC 2.7.1.23), encoded by WP_003509437.1.

N-acetylglucosamine degradation II
- ATP + N-Acetyl-D-glucosamine → ADP + N-Acetyl-D-glucosamine 6-phosphate + H+ in the system. N-acetylglucosamine kinase;N-acetyl-D-glucosamine kinase (EC 2.7.1.59), encoded by WP_003503468.1.

myo-, chiro- and scyllo-inositol degradation
- myo-inositol + NAD+ ⇌ scyllo-inosose + NADH + H+ in the system. myo-inositol 2-dehydrogenase (EC 1.1.1.18), encoded by WP_003498215.1. PMID 20133360.

myo-inositol degradation II
- myo-inositol + NAD+ ⇌ scyllo-inosose + NADH + H+ in the system. myo-inositol 2-dehydrogenase (EC 1.1.1.18), encoded by WP_003498215.1. PMID 20133360.

peptidoglycan maturation (meso-diaminopimelate containing)
- CPD-17927 + H2O → CPD-17926 + D-alanine in the system. D-alanyl-D-alanine carboxypeptidase;peptidoglycan DD-carboxypeptidase (EC 3.4.16.4), encoded by WP_003499177.1 or WP_003500015.1 or WP_003504264.1 or WP_044911191.1.

protein N-glycosylation (Haloferax volcanii)
- UDP-alpha-D-glucose + omega-saturated C55 dolichol phosphate → beta-D-glucosyl-(C55 omega-saturated dolichyl phosphate) + UDP in the system. dolichol phosphate glucosyltransferase, encoded by WP_003497576.1. PMID 16946469, 18596046.

dopamine degradation
- dopamine + oxygen + H2O → 3,4-dihydroxyphenylacetaldehyde + ammonium + hydrogen peroxide in the system. dopamine oxidase (EC 1.4.3.4), encoded by WP_003500968.1 or WP_003503572.1 or WP_003504913.1.

S-methyl-5'-thioadenosine degradation I
- S-methyl-5'-thioadenosine + H2O → adenine + 5-(methylsulfanyl)-alpha-D-ribose in the system. 5'-methylthioadenosine nucleosidase;MTA nucleosidase (EC 3.2.2.16), encoded by WP_003503246.1.

S-methyl-5'-thioadenosine degradation IV
- S-methyl-5'-thioadenosine + H2O → adenine + 5-(methylsulfanyl)-alpha-D-ribose in the system. 5'-methylthioadenosine nucleosidase;MTA nucleosidase (EC 3.2.2.16), encoded by WP_003503246.1.

formaldehyde oxidation VII (THF pathway)
- (-)CH2H4folate + NADP+ ⇌ 5-10-METHENYL-THF-GLU-N + NADPH in the system. NADP-dependent methylene tetrahydrofolate dehydrogenase;NADP+-dependent methylenetetrahydrofolate dehydrogenase;NADP-dependent methylenetetrahydrofolate dehydrogenase;5,10-methylenetetrahydrofolate:NADP+ oxidoreductase (EC 1.5.1.5), encoded by WP_003497226.1 or WP_003505132.1.
- 5-10-METHENYL-THF-GLU-N + H2O ⇌ FORMYL-THF-GLU-N + H+ in the system. methenyl tetrahydrofolate cyclohydrolase;methenyltetrahydrofolate cyclohydrolase;5,10-methenyltetrahydrofolate 5-hydrolase (decyclizing);5,10-methenyl-tetrahydropteroyl-[gamma-Glu] 5-hydrolase (decyclizing) (EC 3.5.4.9), encoded by WP_003497226.1 or WP_003501677.1 or WP_003502832.1 or WP_003505132.1.

3-hydroxy-L-homotyrosine biosynthesis
- acetyl-CoA + 3-(4-hydroxyphenyl)pyruvate + H2O → CoA + 2-(4-hydroxybenzyl)-malate + H+ in the system. 2-(4-hydroxybenzyl)-malate synthase, encoded by WP_003497714.1 or WP_003505165.1. PMID 22998630.

leukotriene biosynthesis
- leukotriene-D4 + H2O → leukotriene-E4 + glycine in the system. LTE4 dipeptidase;LTD4 dipeptidase 2 (EC 3.4.13.19), encoded by WP_003503281.1.